One subsystem of Clostridium difficile 630 (csbl/Jenior_CdifficileGENRE_2021), a genome-scale metabolic model of Clostridioides difficile 630: 12 reactions and 9 genes.
The model file names no subsystems; reactions are grouped by the subsystem or pathway that their identifiers have in BiGG, VMH, KEGG or MetaCyc, so a group may be only a fragment of its pathway.

1. ATP:AMP phosphotransferase, EC 2.7.4.3
   ATP + AMP + H+ => 2 ADP  (cytosol)
   Genes: 272563.8.peg.105

2. AMP:diphosphate phospho-D-ribosyltransferase, EC 2.4.2.7, 2.4.2.8
   PPi + AMP + H+ => PRPP + Adenine  (cytosol)
   Genes: 272563.8.peg.2872

3. 5-phosphoribosylamine:diphosphate phospho-alpha-D-ribosyltransferase (glutamate-amidating), EC 2.4.2.14
   H2O + L-Glutamine + PRPP => PPi + L-Glutamate + H+ + 5-Phosphoribosylamine  (cytosol)
   Genes: 272563.8.peg.238

4. 5-Phospho-D-ribosylamine:glycine ligase (ADP-forming), EC 6.3.4.13
   ATP + Glycine + 5-Phosphoribosylamine => ADP + Phosphate + H+ + GAR  (cytosol)
   Genes: 272563.8.peg.242

5. Adenosine:phosphate alpha-D-ribosyltransferase, EC 2.4.2.1
   Adenine + Ribose 1-phosphate => Phosphate + Adenosine  (cytosol)
   Genes: 272563.8.peg.1283

6. ATP:adenosine 5'-phosphotransferase, EC 2.7.1.20, 2.7.1.74
   ATP + Adenosine => ADP + AMP + H+  (cytosol)
   Genes: 272563.8.peg.1186

7. Deoxyadenosine:orthophosphate ribosyltransferase, EC 2.4.2.1
   Adenine + deoxyribose-1-phosphate => Phosphate + Deoxyadenosine  (cytosol)
   Genes: 272563.8.peg.1283

8. guanosine:phosphate alpha-D-ribosyltransferase, EC 2.4.2.1, 2.4.2.15
   Phosphate + Guanosine => Guanine + Ribose 1-phosphate  (cytosol)
   Genes: 272563.8.peg.1283

9. Deoxyguanosine:orthophosphate ribosyltransferase, EC 2.4.2.1, 2.4.2.4
   Phosphate + Deoxyguanosine <=> Guanine + deoxyribose-1-phosphate  (cytosol)
   Genes: 272563.8.peg.1283

10. 5'-Phosphoribosylformylglycinamide:L-glutamine amido-ligase (ADP-forming), EC 6.3.5.3
   H2O + ATP + L-Glutamine + N-Formyl-GAR => ADP + Phosphate + L-Glutamate + H+ + 5'-Phosphoribosylformylglycinamidine  (cytosol)
   Genes: 272563.8.peg.243 and 272563.8.peg.243

11. 2-(Formamido)-N1-(5-phosphoribosyl)acetamidine cyclo-ligase (ADP-forming), EC 6.3.3.1
   ATP + 5'-Phosphoribosylformylglycinamidine => ADP + Phosphate + H+ + AIR  (cytosol)
   Genes: 272563.8.peg.239 or 272563.8.peg.239

12. 2'-Deoxyadenosine 5'-triphosphate:oxydized-thioredoxin 2'-oxidoreductase, EC 1.17.4.2
   ATP + trdrd => H2O + dATP + trdox  (cytosol)
   Genes: 272563.8.peg.123

Subsystem: Purine metabolism